Path2Models BMID000000140397: Nitrogen metabolism
Organism: Edwardsiella tarda (strain EIB202)
18 reactions and 18 genes.
The model assigns no subsystems; reactions are grouped by the KEGG pathway of their KEGG reaction, so a group may be only a fragment of its pathway. Arrows are two-way because the pipeline did not curate directions.

reaction | equation | compartment | EC | gene rule | PMID
MNXR32767_i: L-Glutamate:ammonia ligase (ADP-forming) | H(+) + L-glutamine zwitterion + ADP + phosphate <=> NH4(+) + ATP + L-glutamate | intracellular | 6.3.1.2 | ETAE_3493 or ETAE_0268 or ETAE_2866 | -
MNXR31609_i: L-Glutamate:NADP+ oxidoreductase (transaminating) | H(+) + 2-oxoglutarate + L-glutamine zwitterion + NADPH <=> NADP(+) + 2 L-glutamate | intracellular | 1.4.1.13 | ETAE_0526 or ETAE_0527 or ETAE_1238 or ETAE_3353 or ETAE_2623 | -
MNXR31608_i: L-glutamate:NAD+ oxidoreductase (transaminating) | H(+) + NADH(2-) + 2-oxoglutarate + L-glutamine zwitterion <=> NAD(+) + 2 L-glutamate | intracellular | 1.4.1.14 | ETAE_0526 or ETAE_0527 or ETAE_1238 or ETAE_3353 or ETAE_2623 | -
MNXR33333_i: L-Glutamate:NADP+ oxidoreductase (deaminating) | H2O + NADP(+) + L-glutamate <=> H(+) + NH4(+) + 2-oxoglutarate + NADPH | intracellular | 1.4.1.13, 1.4.1.2, 1.4.1.3, 1.4.1.4 | ETAE_3353 or ETAE_0526 or ETAE_0527 or ETAE_1238 | -
MNXR32818_i: L-glutamate:NAD+ oxidoreductase (deaminating) | H2O + NAD(+) + L-glutamate <=> H(+) + NADH(2-) + NH4(+) + 2-oxoglutarate | intracellular | 1.4.1.2, 1.4.1.3, 1.4.1.4 | ETAE_3353 or ETAE_0526 or ETAE_0527 or ETAE_1238 | -
MNXR10236_i: nitrite:NAD+ oxidoreductase | H(+) + NADH(2-) + nitrate <=> nitrite + H2O + NAD(+) | intracellular | 1.17.3.2, 1.7.1.1, 1.7.1.2 | ETAE_0248 or ETAE_0249 or ETAE_0250 or ETAE_0251 or ETAE_1116 or ETAE_1119 | -
MNXR55793_i: NIRBD-RXN.c | 5 H(+) + 3 NADH(2-) + nitrite <=> NH4(+) + 2 H2O + 3 NAD(+) | intracellular | 1.6.6.-, 1.7.1.4 | ETAE_2795 | -
MNXR16264_i: ammonia:ferricytochrome-c oxidoreductase | 6 H(+) + nitrite + 6 ferrocytochrome c <=> NH4(+) + 2 H2O + 6 ferricytochrome c | intracellular | 1.7.2.2 | ETAE_2795 | -
MNXR59798_i: Reduced flavodoxin:dinitrogen oxidoreductase (ATP-hydrolysing) | H2O + ATP + 6 a reduced flavodoxin + dinitrogen <=> 2 NH4(+) + 6 an oxidized flavodoxin + ADP + phosphate | intracellular | 1.19.6.1 | ETAE_2609 | -
MNXR6370_i: Carbon-dioxide:ammonia ligase (ADP-forming,carbamate-phosphorylating) | 3 H(+) + carbamoyl phosphate(2-) + 2 ADP + phosphate <=> CO(2) + NH4(+) + H2O + 2 ATP | intracellular | 6.3.4.16 | ETAE_3174 | -
MNXR2856_i: carbonate hydro-lyase (carbon-dioxide-forming) | H(+) + bicarbonate <=> CO(2) + H2O | intracellular | 1.6.5.4, 4.2.1.1 | ETAE_0671 | -
MNXR56267_i: reduced ferredoxin:dinitrogen oxidoreductase (ATP-hydrolysing) | 8 H(+) + 8 reduced ferredoxin + 16 H2O + 16 ATP + dinitrogen <=> 2 NH4(+) + 8 oxidized ferredoxin + 16 ADP + 16 phosphate + H2 | intracellular | 1.18.6.1 | ETAE_2609 | -
MNXR7602_i: nitrite:ferredoxin oxidoreductase | nitrite + 2 oxidized ferredoxin + H2O <=> 2 reduced ferredoxin + nitrate | intracellular | 1.7.7.2 | ETAE_0248 or ETAE_0249 or ETAE_0250 or ETAE_0251 or ETAE_1116 or ETAE_1119 | -
MNXR56716_i: Ammonia:ferredoxin oxidoreductase | 7 H(+) + nitrite + 6 reduced ferredoxin <=> NH4(+) + 6 oxidized ferredoxin + 2 H2O | intracellular | 1.7.7.1 | ETAE_2795 | -
MNXR55794_i: Nitrite reductase (NAD(P)H) | 5 H(+) + nitrite + 3 NADPH <=> NH4(+) + 2 H2O + 3 NADP(+) | intracellular | 1.7.1.4 | ETAE_2795 | -
MNXR6576_i: nitrite:NADP+ oxidoreductase | H(+) + nitrate + NADPH <=> nitrite + H2O + NADP(+) | intracellular | 1.7.1.1, 1.7.1.2, 1.7.1.3 | ETAE_0248 or ETAE_0249 or ETAE_0250 or ETAE_0251 or ETAE_1116 or ETAE_1119 | -
MNXR56726_i: nitrite:acceptor oxidoreductase | nitrite + H2O + an oxidized electron acceptor <=> nitrate + AH2 | intracellular | 1.7.99.4 | ETAE_0248 or ETAE_0249 or ETAE_0250 or ETAE_0251 or ETAE_1116 or ETAE_1119 | -
MNXR5992_i: ATP:carbamate phosphotransferase | ATP + carbamate <=> carbamoyl phosphate(2-) + ADP | intracellular | 2.7.2.2, 6.3.4.16 | ETAE_3174 | -